One subsystem of AGORA2 Pseudomonas aeruginosa PGPR2, a genome-scale metabolic model of Pseudomonas aeruginosa PGPR2, version 2.01: 19 reactions and 19 genes.
Reactions are grouped by the subsystem they have in other AGORA2 strains.

1. Delta1-piperideine-2-carboxylate reductase, EC 1.5.1.21
   L-pipecolic acid + Nicotinamide adenine dinucleotide <=> 1-piperideine-2-carboxylate + proton + Nicotinamide adenine dinucleotide - reduced  (cytoplasm)
   Genes: PGPR2_21575
   MetaNetX MNXR68120

2. Delta1-piperideine-2-carboxylate reductase, EC 1.5.1.21
   L-pipecolic acid + Nicotinamide adenine dinucleotide phosphate <=> 1-piperideine-2-carboxylate + proton + Nicotinamide adenine dinucleotide phosphate - reduced  (cytoplasm)
   Genes: PGPR2_21575
   MetaNetX MNXR68119

3. 4-hydroxy-tetrahydrodipicolinate synthase
   L-Aspartate 4-semialdehyde + Pyruvate <=> 4-hydroxy-tetrahydrodipicolinate + Water + proton  (cytoplasm)
   Genes: 1328315.3.3483.peg or 1328315.3.4451.peg or 1328315.3.826.peg

4. 4-hydroxy-tetrahydrodipicolinate reductase
   4-hydroxy-tetrahydrodipicolinate + proton + Nicotinamide adenine dinucleotide - reduced <=> Water + Nicotinamide adenine dinucleotide + 2,3,4,5-Tetrahydrodipicolinate  (cytoplasm)
   Genes: 1328315.3.5438.peg

5. L,L-diaminopimelate aminotransferase, EC 2.6.1.83
   LL-2,6-Diaminoheptanedioate + 2-Oxoglutarate <=> L-glutamate + Water + proton + 2,3,4,5-Tetrahydrodipicolinate  (cytoplasm)
   Genes: 1328315.3.4297.peg
   MetaNetX MNXR33992

6. 5-aminopentanoate:2-oxoglutarate aminotransferase, EC 2.6.1.48
   5-Aminopentanoate + 2-Oxoglutarate <=> L-glutamate + 5-Oxopentanoate  (cytoplasm)
   MetaNetX MNXR30727

7. succinyldiaminopimelate transaminase, EC 2.6.1.17
   2-Oxoglutarate + N-Succinyl-LL-2,6-diaminoheptanedioate <=> L-glutamate + N-Succinyl-2-L-amino-6-oxoheptanedioate  (cytoplasm)
   Genes: 1328315.3.1333_9.peg or 1328315.3.1334_9.peg
   MetaNetX MNXR32377

8. glutarate-semialdehyde:NAD+ oxidoreductase, EC 1.2.1.20
   Water + Nicotinamide adenine dinucleotide + 5-Oxopentanoate <=> Glutarate + 2 proton + Nicotinamide adenine dinucleotide - reduced  (cytoplasm)
   Genes: PGPR2_03575
   MetaNetX MNXR4009

9. glutaryl-CoA synthetase, EC 6.2.1.6
   ATP + Coenzyme A + Glutarate => ADP + glutaryl-CoA(5-) + hydrogenphosphate  (cytoplasm)

10. tetrahydrodipicolinate succinylase, EC 2.3.1.117
   Water + Succinyl-CoA + 2,3,4,5-Tetrahydrodipicolinate => Coenzyme A + N-Succinyl-2-L-amino-6-oxoheptanedioate  (cytoplasm)
   Genes: 1328315.3.1326.peg
   MetaNetX MNXR5036

11. 5-Aminopentanamide amidohydrolase, EC 3.5.1.30
   5-Aminopentanamide + Water => 5-Aminopentanoate + Ammonium  (cytoplasm)
   Genes: PGPR2_08650
   MetaNetX MNXR93751

12. N-acetyl-L,L-diaminopimelate deacetylase, EC 3.5.1.47
   Water + N6-Acetyl-LL-2,6-diaminoheptanedioate <=> LL-2,6-Diaminoheptanedioate + Acetate  (cytoplasm)
   Genes: 1328315.3.6031_17.peg
   MetaNetX MNXR6536

13. diaminopimelate epimerase, EC 5.1.1.7
   LL-2,6-Diaminoheptanedioate <=> meso-2,6-Diaminoheptanedioate  (cytoplasm)
   Genes: PGPR2_30050
   MetaNetX MNXR1432

14. diaminopimelate decarboxylase, EC 4.1.1.20
   meso-2,6-Diaminoheptanedioate + proton => Carbon dioxide + L-lysine  (cytoplasm)
   Genes: 1328315.3.2393_22.peg or 1328315.3.5055_22.peg or 1328315.3.5289_21.peg
   MetaNetX MNXR1430

15. lysine decarboxylase, EC 4.1.1.18
   proton + L-lysine => 1,5-Diaminopentane + Carbon dioxide  (cytoplasm)
   Genes: PGPR2_18810
   MetaNetX MNXR3346

16. Cadaverine aminotranferase
   1,5-Diaminopentane + 2-Oxoglutarate => L-glutamate + Water + proton + Piperideine  (cytoplasm)

17. Piperideine dehydrogenase, EC 1.5.1
   2 Water + Nicotinamide adenine dinucleotide + Piperideine => 5-Aminopentanoate + proton + Nicotinamide adenine dinucleotide - reduced  (cytoplasm)

18. L-pipecolate oxidase (1.5.3.7)
   L-pipecolic acid + O2 => Hydrogen peroxide + proton + 1-piperideine-6-carboxylate  (cytoplasm)
   Genes: PGPR2_22710
   MetaNetX MNXR3261

19. succinyl-diaminopimelate desuccinylase, EC 3.5.1.18
   Water + N-Succinyl-LL-2,6-diaminoheptanedioate => LL-2,6-Diaminoheptanedioate + Succinate  (cytoplasm)
   Genes: 1328315.3.4273.peg
   MetaNetX MNXR4792

Subsystem: Lysine metabolism